One subsystem of Path2Models BMID000000140596, a genome-scale metabolic model of Olsenella uli (strain ATCC 49627 / DSM 7084 / CIP 109912 / JCM 12494 / VPI D76D-27C): 3 reactions and 3 genes.
The model assigns no subsystems; reactions are grouped by the KEGG pathway of their KEGG reaction, so a group may be only a fragment of its pathway. Arrows are two-way because the pipeline did not curate directions.

1. Acetyl-CoA:acetyl-CoA C-acetyltransferase, EC 2.3.1.16, 2.3.1.9
   CoA + acetoacetyl-CoA(4-) ⇌ 2 acetyl-CoA(4-)  (intracellular)
   Genes: OLSU_RS02585 [Olsu_0523]

2. (S)-3-Hydroxybutanoyl-CoA:NAD+ oxidoreductase, EC 1.1.1.157, 1.1.1.211, 1.1.1.35
   H(+) + NADH(2-) + acetoacetyl-CoA(4-) ⇌ (S)-3-hydroxybutanoyl-CoA(4-) + NAD(+)  (intracellular)
   Genes: OLSU_RS01420 [Olsu_0283]

3. (S)-3-Hydroxybutanoyl-CoA hydro-lyase, EC 4.2.1.-, 4.2.1.116, 4.2.1.17, 4.2.1.55
   H2O + crotonoyl-CoA(4-) ⇌ (S)-3-hydroxybutanoyl-CoA(4-)  (intracellular)
   Genes: MetaCyc_GHMD_187_MONOMER

Subsystem: Lysine degradation